For modelling purposes in Saccharomyces cerevisiae
Subsystem of Lahtvee2016 - Automatically generated model for S. cerevisiae - temp38_2 (BioModels MODEL1511100029), a genome-scale metabolic model of Saccharomyces cerevisiae. It holds 10 reactions.

1. Farnesene synthase
   2-trans,6-trans-farnesyl diphosphate → diphosphate + beta-farnesene  (cytosol)

2. 3-hydroxy-3-methylglutaryl-coenzyme A reductase 1, EC 1.1.1.34
   2 NADH + (S)-3-hydroxy-3-methylglutaryl-CoA → 2 NAD(+) + CoA + (R)-mevalonate  (cytosol)

3. Acetaldehyde dehydrogenase (acetylating)
   NAD(+) + CoA + acetaldehyde → NADH + acetyl-CoA  (cytosol)

4. phosphotransacetylase
   CoA + acetyl phosphate ⇌ acetyl-CoA + phosphate  (cytosol)

5. Farnesene synthesis (NADH)
   9 ATP + 6 NADH + 9 acetyl-CoA + 3 H2O → 9 ADP + 6 NAD(+) + 9 CoA + 3 CO2 + 3 phosphate + 3 diphosphate + beta-farnesene  (cytosol)

6. Farnesene synthesis (NADPH)
   9 ATP + 6 NADPH + 9 acetyl-CoA + 3 H2O → 9 ADP + 6 NADP(+) + 9 CoA + 3 CO2 + 3 phosphate + 3 diphosphate + beta-farnesene  (cytosol)

7. phosphoketolase
   D-xylulose 5-phosphate + phosphate → D-glyceraldehyde 3-phosphate + H2O + acetyl phosphate  (cytosol)

8. diphosphate-fructose-6-phosphate 1-phosphotransferase
   beta-D-fructofuranose 6-phosphate + diphosphate → beta-D-fructofuranose 1,6-bisphosphate + phosphate  (cytosol)

9. Second phosphoketolase
   beta-D-fructofuranose 6-phosphate + phosphate → D-erythrose 4-phosphate + H2O + acetyl phosphate  (cytosol)

Boundary reactions, cytosol, leaves the system: beta-farnesene.